One subsystem of iYL1228 strain model KP12796, a genome-scale metabolic model of Klebsiella pneumoniae strain KP12796: 11 reactions and 14 genes.

1. Fumarate reductase, EC 1.3.99.1
   2-Demethylmenaquinol 8 + Fumarate → 2-Demethylmenaquinone 8 + Succinate  (cytosol)
   Genes: frdB [KPN_04552] and frdD [KPN_04550] and frdC [KPN_04551] and frdA [KPN_04553]

2. Succinyl-CoA synthetase (ADP-forming), EC 6.2.1.5
   ATP C10H12N5O13P3 + Coenzyme A + Succinate ⇌ ADP C10H12N5O10P2 + Phosphate + Succinyl-CoA  (cytosol)
   Genes: sucC [KPN_00734] and sucD [KPN_00735]

3. Fumarase, EC 4.2.1.2
   Fumarate + H2O ⇌ L-Malate  (cytosol)
   Genes: fumA [KPN_01516] or fumC [KPN_01517]

4. Malate dehydrogenase, EC 1.1.1.299, 1.1.1.37
   L-Malate + Nicotinamide adenine dinucleotide ⇌ H+ + Nicotinamide adenine dinucleotide - reduced + Oxaloacetate  (cytosol)
   Genes: mdh [KPN_03644]

5. Citrate synthase, EC 2.3.3.1, 2.3.3.16, 2.3.3.3
   Acetyl-CoA + H2O + Oxaloacetate → Citrate + Coenzyme A + H+  (cytosol)
   Genes: gltA [KPN_00727]

6. Aconitase (half-reaction A, Citrate hydro-lyase), EC 4.2.1.3
   Citrate ⇌ Cis-Aconitate + H2O  (cytosol)
   Genes: acnB [KPN_00124] or acnA [KPN_01272]

7. Aconitase (half-reaction B, Isocitrate hydro-lyase), EC 4.2.1.3
   Cis-Aconitate + H2O ⇌ Isocitrate  (cytosol)
   Genes: acnB [KPN_00124] or acnA [KPN_01272]

8. Isocitrate dehydrogenase (NADP), EC 1.1.1.42
   Isocitrate + Nicotinamide adenine dinucleotide phosphate ⇌ 2-Oxoglutarate + CO2 + Nicotinamide adenine dinucleotide phosphate - reduced  (cytosol)
   Genes: icdA [KPN_01144]

9. Malate dehydrogenase (ubiquinone 8 as acceptor)
   L-Malate + Ubiquinone-8 → Oxaloacetate + Ubiquinol-8  (cytosol)
   Genes: mqo [KPN_02629]

10. Malate dehydrogenase (menaquinone 8 as acceptor)
   L-Malate + Menaquinone 8 → Menaquinol 8 + Oxaloacetate  (cytosol)
   Genes: mqo [KPN_02629]

11. Fumarate reductase
   Fumarate + Menaquinol 8 → Menaquinone 8 + Succinate  (cytosol)
   Genes: frdB [KPN_04552] and frdC [KPN_04551] and frdD [KPN_04550] and frdA [KPN_04553]

Genes: acnB, acnA, gltA, frdB, frdC, frdD, frdA, fumA, fumC, icdA, mdh, mqo, sucC, sucD

Subsystem: Citric Acid Cycle